One subsystem of AGORA2 Vibrio fluvialis I21563, a genome-scale metabolic model of Vibrio fluvialis I21563, version 2.01: 8 reactions and 9 genes.

1. (S)-3-Hydroxybutanoyl-coa[c] 3-epimerase, EC 5.1.2.3
   (S)-3-hydroxybutanoyl-CoA(4-) <-> (R)-3-hydroxybutanoyl-CoA(4-)  (cytosol)
   Genes: ((g.210315.CDS.2460)) or ((g.210315.CDS.2460))

2. Acetyl-CoA:acetoacetyl-CoA transferase, reversible, EC 2.8.3.8
   Acetoacetyl-CoA + Acetate <-> Acetoacetate + Acetyl-CoA  (cytosol)
   Genes: g.210315.CDS.2431

3. (R)-3-Hydroxybutanoate:NAD+ oxidoreductase, EC 1.1.1.30
   (R)-3-hydroxybutyrate + Nicotinamide adenine dinucleotide <-> Acetoacetate + proton + Nicotinamide adenine dinucleotide - reduced  (cytosol)
   Genes: g.210315.CDS.3189

4. Acetyl-CoA:butyrate-CoA transferase, reversible, EC 2.8.3.8
   Acetate + Butanoyl-CoA <-> Acetyl-CoA + Butyrate  (cytosol)
   Genes: g.210315.CDS.2431

5. Hydroxymethylglutaryl-CoA lyase, EC 4.1.3.4
   Hydroxymethylglutaryl-CoA -> Acetoacetate + Acetyl-CoA  (cytosol)
   Genes: g.210315.CDS.2855

6. succinate-semialdehyde dehydrogenase (NADP), reversible, EC 1.2.1.16
   Water + Nicotinamide adenine dinucleotide phosphate + Succinic semialdehyde <-> 2 proton + Nicotinamide adenine dinucleotide phosphate - reduced + Succinate  (cytosol)
   Genes: g.210315.CDS.2567 or g.210315.CDS.1396

7. acyl-CoA dehydrogenase (butanoyl-CoA), EC 1.3.8.1
   crotonoyl-CoA(4-) + proton + Nicotinamide adenine dinucleotide - reduced <-> Butanoyl-CoA + Nicotinamide adenine dinucleotide  (cytosol)
   Genes: g.210315.CDS.2501 or g.210315.CDS.1887

8. acyl-CoA dehydrogenase (butanoyl-CoA)
   Butanoyl-CoA + Flavin adenine dinucleotide oxidized -> crotonoyl-CoA(4-) + Flavin adenine dinucleotide reduced  (cytosol)
   Genes: g.210315.CDS.1945

Subsystem: Butanoate metabolism